Cardiolipin Biosynthesis CL(i-12:0/a-15:0/17:0/a-21:0) (SMP0414675)

Organism: Mus musculus
Category: Metabolite Pathway / Metabolic

Description:
Cardiolipin (CL) is an important component of the inner mitochondrial membrane where it constitutes about 20% of the total lipid composition. It is essential for the optimal function of numerous enzymes that are involved in mitochondrial energy metabolism (Wikipedia). Cardiolipin biosynthesis occurs mainly in the mitochondria, but there also exists an alternative synthesis route for CDP-diacylglycerol that takes place in the endoplasmic reticulum. This second route may supplement this pathway. All membrane-localized enzymes are coloured dark green in the image. First, dihydroxyacetone phosphate (or glycerone phosphate) from glycolysis is used by the cytosolic enzyme glycerol-3-phosphate dehydrogenase [NAD(+)] to synthesize sn-glycerol 3-phosphate. Second, the mitochondrial outer membrane enzyme glycerol-3-phosphate acyltransferase esterifies an acyl-group to the sn-1 position of sn-glycerol 3-phosphate to form 1-acyl-sn-glycerol 3-phosphate (lysophosphatidic acid or LPA). Third, the enzyme 1-acyl-sn-glycerol-3-phosphate acyltransferase converts LPA into phosphatidic acid (PA or 1,2-diacyl-sn-glycerol 3-phosphate) by esterifying an acyl-group to the sn-2 position of the glycerol backbone. PA is then transferred to the inner mitochondrial membrane to continue cardiolipin synthesis. Fourth, magnesium-dependent phosphatidate cytidylyltransferase catalyzes the conversion of PA into CDP-diacylglycerol. Fifth, CDP-diacylglycerol--glycerol-3-phosphate 3-phosphatidyltransferase synthesizes phosphatidylglycerophosphate (PGP). Sixth, phosphatidylglycerophosphatase and protein-tyrosine phosphatase dephosphorylates PGP to form phosphatidylglycerol (PG). Last, cardiolipin synthase catalyzes the synthesis of cardiolipin by transferring a phosphatidyl group from a second CDP-diacylglycerol to PG. It requires a divalent metal cation cofactor.

References:
PMID 3027100, PMID 3755721, PMID 3015943, PMID 1721057, PMID 16682971, PMID 16141072